Pathway: Cell cycle - Caulobacter - Devosia sp. I507
KEGG pathway dei04112
Organism: Devosia sp. I507 (Prokaryotes > Bacteria > Alphaproteobacteria > Devosia)
Derived from the reference map by orthology, which does not show that the pathway is active here.
Class: Cellular Processes > Cell growth and death

Interactions and regulation (reference wiring, genes placed by orthology):
Key: -> activation, -| inhibition, => induced expression, =| repressed expression, --- binding, -+- dissociation, ..> indirect effect, -/- lost interaction, ... state change.
C4375_01125 [pleC]/C4375_01195 [pleC] -> C4375_17490 [pleD] (phosphorylation)
C4375_01125 [pleC]/C4375_01195 [pleC] -| C4375_17485 [divK] (dephosphorylation)
C4375_01125 [pleC]/C4375_01195 [pleC] --- C4375_01415 [divJ]
C4375_17485 [divK] -| C4375_15430 [cckA]
C4375_01415 [divJ] -> C4375_17485 [divK]; C4375_17490 [pleD] (phosphorylation)
C4375_18965 [lon] -| C4375_02700 [ccrM]

Genes:
C4375_18965: endopeptidase La [K01338; EC 3.4.21.53]
C4375_15550: ATP-dependent Clp protease proteolytic subunit [K01358; EC 3.4.21.92]
clpP (C4375_18980): ATP-dependent Clp protease proteolytic subunit [K01358; EC 3.4.21.92]
C4375_00045: replicative DNA helicase [K02314; EC 5.6.2.3]
C4375_17490: PleD family two-component system response regulator [K02488; EC 2.7.7.65]
murG (C4375_14745): undecaprenyldiphospho-muramoylpentapeptide beta-N-acetylglucosaminyltransferase [K02563; EC 2.4.1.227]
C4375_04485: Flp family type IVb pilin [K02651]
C4375_18975: ATP-dependent Clp protease ATP-binding subunit ClpX [K03544]
C4375_14740: cell division protein FtsW [K03588; EC 2.4.99.28]
ftsA (C4375_14765): cell division protein FtsA [K03590]
C4375_01125: two-component sensor histidine kinase [K07716; EC 2.7.13.3]
C4375_01195: hypothetical protein [K07716; EC 2.7.13.3]
C4375_01415: hypothetical protein [K11357; EC 2.7.13.3]
C4375_17485: two-component system response regulator [K11443]
rseP (C4375_18085): regulator of sigma E protease [K11749; EC 3.4.24.-]
C4375_02700: modification methylase [K13581; EC 2.1.1.72]
C4375_15430: hybrid sensor histidine kinase/response regulator [K13587; EC 2.7.13.3]
C4375_18320: GGDEF domain-containing protein [K13590; EC 2.7.7.65]
